One subsystem of blankName (saracardoso/Metabolic_Models), a genome-scale metabolic model of Homo sapiens: 73 reactions and 92 genes.

- 3alpha,7alpha,12alpha-trihydroxy-5beta-cholest-24-enoyl-CoA + H2O -> (24R,25R)3alpha,7alpha,12alpha,24-tetrahydroxy-5beta-cholestanoyl-CoA in the mitochondria. MAR01644 (EC 4.2.1.107), encoded by ACAA1 and EHHADH and HSD17B4. PMID 10709654.
- (24R,25R)3alpha,7alpha,12alpha,24-tetrahydroxy-5beta-cholestanoyl-CoA + NAD+ <-> 3alpha,7alpha,12alpha-trihydroxy-5beta-24-oxocholestanoyl-CoA + H+ + NADH in the mitochondria. MAR01651 (EC 1.1.1.35, 1.1.1.211), encoded by HSD17B10 and HADHA and HADH. PMID 10709654.
- cholesterol-sulfate + H2O -> cholesterol + H+ + sulfate in the cytosol. MAR01920 (EC 3.1.6.2), encoded by STS. PMID 1606923, 10049998.
- cholesterol + STAR -> cholesterol-STAR in the cytosol. MAR01924, encoded by STARD7 or STARD8 or STARD13 or STAR or STARD9 or STARD4 or STARD5 or STARD6 or STARD10. PMID 15897605. Closed in the default model.
- cholesterol-STAR -> cholesterol + STAR in the mitochondria. MAR01926, no gene assigned. PMID 16973755. Closed in the default model.
- cholesterol + H+ + NADPH + O2 -> 22beta-hydroxycholesterol + H2O + NADP+ in the mitochondria. MAR01927 (EC 1.14.13.-), encoded by COQ6 or CYP2E1 or CYP4V2. PMID 9578606, 3024157. Closed in the default model.
- 22beta-hydroxycholesterol + H+ + NADPH + O2 -> 20alpha,22beta dihydroxycholesterol + H2O + NADP+ in the mitochondria. MAR01928 (EC 1.14.15.16), encoded by CYP11A1. PMID 3024157, 9578606. Closed in the default model.
- 20alpha,22beta dihydroxycholesterol + H+ + NADPH + O2 -> 2 H2O + isocaproic-aldehyde + NADP+ + pregnenolone in the mitochondria. MAR01929 (EC 1.14.15.16), encoded by CYP11A1. PMID 9578606, 3024157. Closed in the default model.
- cholesterol + H+ + NADPH + 2 O2 -> 2 H2O + isocaproic-aldehyde + NADP+ + pregnenolone in the mitochondria. MAR07935 (EC 1.14.15.6), encoded by CYP11A1.
- H+ + NADPH + O2 + pregnenolone -> 21-hydroxypregnenolone + H2O + NADP+ in the cytosol. Formation of 21-hydroxypregnenolone (EC 1.14.99.10), encoded by CYP21A2. Closed in the default model.
- 21-hydroxypregnenolone + NAD+ -> 11-deoxycorticosterone + H+ + NADH in the cytosol. Formation of 11-deoxycorticosterone (EC 1.1.1.145, 5.3.3.1), encoded by HSD3B1 or HSD3B2.
- 17alpha-hydroxypregnenolone + H+ + NADPH + O2 -> 17alpha,21-dihydroxypregnenolone + H2O + NADP+ in the cytosol. MAR01948 (EC 1.14.99.10), encoded by CYP21A2. Closed in the default model.
- 17alpha,21-dihydroxypregnenolone + NAD+ -> 11-deoxycortisol + H+ + NADH in the cytosol. MAR01949 (EC 1.1.1.145, 5.3.3.1), encoded by HSD3B1 or HSD3B2. Closed in the default model.
- cortisol + H2O + NADP+ -> 21-deoxycortisol + H+ + NADPH + O2 in the cytosol. MAR01990 (EC 1.14.99.10), encoded by CYP21A2.
- 21-deoxycortisol + H2O + NADP+ -> 11beta-hydroxyprogesterone + H+ + NADPH + O2 in the cytosol. MAR01991 (EC 1.14.99.9), encoded by CYP17A1.
- 11beta-hydroxyprogesterone + H+ + NADPH + O2 -> corticosterone + H2O + NADP+ in the cytosol. MAR01992 (EC 1.14.99.10), encoded by CYP21A2.
- 3alpha-hydroxy-5alpha-pregnan-20-one + NADP+ <-> 5alpha-pregnane-3,20-dione + H+ + NADPH in the cytosol. MAR02003 (EC 1.1.1.213), encoded by AKR1C2 or AKR1C1 or AKR1C3 or AKR1C4.
- 5alpha-pregnane-3,20-dione + NADP+ <-> H+ + NADPH + progesterone in the cytosol. MAR02002 (EC 1.3.1.30), encoded by SRD5A3 or SRD5A1 or SRD5A2.
- H+ + NADPH + O2 + progesterone -> 11beta-hydroxyprogesterone + H2O + NADP+ in the cytosol. MAR01993 (EC 1.14.15.4), encoded by CYP11B1 or CYP11B2. Closed in the default model.
- H+ + NADPH + O2 + progesterone -> 11-deoxycorticosterone + H2O + NADP+ in the cytosol. MAR02007 (EC 1.14.99.10), encoded by CYP21A2. PMID 3487786, 3038528. Closed in the default model.
- H+ + NADPH + progesterone -> 20alpha-hydroxy-4-pregnen-3-one + NADP+ in the cytosol. MAR07976, encoded by AKR1C1.
- 20alpha-hydroxy-4-pregnen-3-one + NAD+ -> H+ + NADH + progesterone in the cytosol. MAR10066, encoded by AKR1C1. PMID 11013348, 6935192, 10557352, 8172618. Closed in the default model.
- 5alpha-pregnane-3,20-dione + H+ + NADH <-> allopregnanolone + NAD+ in the cytosol. MAR02004 (EC 1.1.1.50), encoded by AKR1C4. PMID 12416991.
- allopregnanolone + H+ + NADH + O2 -> 21-hydroxyallopregnanolone + H2O + NAD+ in the cytosol. MAR02005 (EC 1.14.99.10), encoded by CYP21A2. PMID 12376740.
- 11-deoxycorticosterone + H+ + NADPH + O2 -> corticosterone + H2O + NADP+ in the mitochondria. MAR02009 (EC 1.14.15.4), encoded by CYP11B1 or CYP11B2. PMID 2592361, 1741400. Closed in the default model.
- corticosterone + H+ + NADPH + O2 -> 18-hydroxycorticosterone + H2O + NADP+ in the mitochondria. MAR02010 (EC 1.14.15.5), encoded by CYP11B2. PMID 2592361, 2256920. Closed in the default model.
- 18-hydroxycorticosterone + H+ + NADPH + O2 -> aldosterone + 2 H2O + NADP+ in the mitochondria. MAR02011 (EC 1.14.15.5), encoded by CYP11B2. PMID 2592361, 2256920. Closed in the default model.
- bilirubin + 2 UDP-glucuronate -> bilirubin-bisglucuronoside + 2 UDP in the endoplasmic reticulum. MAR04766 (EC 2.4.1.17), encoded by UGT2B10 or UGT2A3 or UGT2B28 or UGT3A1 or UGT2B4 or UGT1A6 or UGT3A2 or UGT2B7 or UGT2A1 or UGT2B15 or UGT2B17 or UGT2B11 or UGT1A5 or UGT1A9 or UGT1A1 or UGT1A8 or UGT1A10 or UGT1A3 or UGT1A7 or UGT1A4. PMID 10575553, 12920162, 16399341. Closed in the default model.
- 2 3,5-diiodo-L-tyrosine + H2O2 -> dehydroalanine + 2 H2O + thyroxine in the cytosol. MAR06795 (EC 1.11.1.8), encoded by TPO. Closed in the default model.
- 3,5-diiodo-L-tyrosine + 3-iodo-L-tyrosine + H2O2 -> dehydroalanine + 2 H2O + triiodothyronine in the cytosol. MAR06796 (EC 1.11.1.8), encoded by TPO. Closed in the default model.
- NAD+ + pregnenolone -> H+ + NADH + progesterone in the cytosol. MAR07930 (EC 5.3.3.1), encoded by HSD3B1 or HSD3B2.
- 11-deoxycorticosterone + H+ + NADPH + 2 O2 -> aldosterone + 2 H2O + NADP+ in the mitochondria. MAR07934 (EC 1.14.15.5), encoded by CYP11B2.
- 17alpha-hydroxypregnenolone + H+ + NADPH + 0.5 O2 -> acetaldehyde + dehydroepiandrosterone + H2O + NADP+ in the endoplasmic reticulum. MAR07936 (EC 1.14.99.9), encoded by CYP17A1. Closed in the default model.
- dehydroepiandrosterone + NAD+ -> 4-androstene-3,17-dione + H+ + NADH in the endoplasmic reticulum. MAR07954 (EC 5.3.3.1), encoded by HSD3B1 or HSD3B2.
- 4-androstene-3,17-dione + NADPH + 2 O2 -> estrone + formate + 2 H2O + NADP+ in the endoplasmic reticulum. MAR07940, encoded by CYP3A43 or CYP2D6 or CYP3A5 or CYP2C18 or CYP2E1 or CYP2J2 or CYP19A1 or CYP1B1 or CYP2C9 or CYP2C8 or CYP1A1 or CYP1A2 or CYP4B1 or CYP2U1 or CYP3A4 or CYP3A7 or CYP2S1 or CYP4F11 or CYP4Z1 or CYP4F12 or CYP4X1 or CYP4F8 or CYP2B6 or CYP2F1 or CYP2A13 or CYP2A7 or CYP2A6 or CYP3A7-CYP3A51P. Closed in the default model.
- estrone + UDP-glucuronate -> estrone-glucuronide + UDP in the endoplasmic reticulum. MAR07962 (EC 2.4.1.17), encoded by UGT1A1 or UGT1A8 or UGT1A10. Closed in the default model.
- estrone + H+ + NADH -> estradiol-17beta + NAD+ in the endoplasmic reticulum. MAR07968 (EC 1.1.1.62, 1.1.1.64), encoded by HSD17B6 or HSD17B2 or HSD17B1 or HSD17B7 or HSD17B12 or HSD17B11 or HSD17B8. Closed in the default model.
- estradiol-17beta + UDP-glucuronate -> estradiol-17beta 3-glucuronide + UDP in the endoplasmic reticulum. MAR07648 (EC 2.4.1.17), encoded by UGT2B10 or UGT2A3 or UGT2B28 or UGT3A1 or UGT2B4 or UGT1A6 or UGT3A2 or UGT2B7 or UGT2A1 or UGT2B15 or UGT2B17 or UGT2B11 or UGT1A5 or UGT1A9 or UGT1A1 or UGT1A8 or UGT1A10 or UGT1A3 or UGT1A7 or UGT1A4.
- estradiol-17beta + H+ + NADPH + O2 -> estriol + H2O + NADP+ in the endoplasmic reticulum. ESTRr, no gene assigned.
- estriol + UDP-glucuronate -> 16-glucuronide-estriol + UDP in the endoplasmic reticulum. MAR07984 (EC 2.4.1.17), encoded by UGT2B28 or UGT2B4 or UGT1A1 or UGT1A8 or UGT1A10. Closed in the default model.
- estrone [endoplasmic reticulum] + H+ [cytosol] + NADPH [endoplasmic reticulum] -> estradiol-17beta [endoplasmic reticulum] + NADP+ [endoplasmic reticulum]. MAR02041 (EC 1.1.1.62, 1.1.1.64), encoded by HSD17B6 or HSD17B2 or HSD17B1 or HSD17B7 or HSD17B12 or HSD17B11 or HSD17B8. PMID 19027824.
- estrone + H+ + NADPH -> estradiol-17beta + NADP+ in the endoplasmic reticulum. Testicular 17-Beta-Hydroxysteroid Dehydrogenase (EC 1.1.1.62), encoded by HSD17B7. PMID 12732193. Closed in the default model.
- 4-androstene-3,17-dione + H+ + NADH -> NAD+ + testosterone in the endoplasmic reticulum. MAR07955 (EC 1.1.1.239), encoded by HSD17B6 or HSD17B2 or HSD17B8.
- NADPH + 2 O2 + testosterone -> estradiol-17beta + formate + 2 H2O + NADP+ in the endoplasmic reticulum. MAR07941, encoded by CYP3A43 or CYP2D6 or CYP3A5 or CYP2C18 or CYP2E1 or CYP2J2 or CYP19A1 or CYP1B1 or CYP2C9 or CYP2C8 or CYP1A1 or CYP1A2 or CYP4B1 or CYP2U1 or CYP3A4 or CYP3A7 or CYP2S1 or CYP4F11 or CYP4Z1 or CYP4F12 or CYP4X1 or CYP4F8 or CYP2B6 or CYP2F1 or CYP2A13 or CYP2A7 or CYP2A6 or CYP3A7-CYP3A51P. Closed in the default model.
- H+ + NADPH + O2 + testosterone -> 19-hydroxytestosterone + H2O + NADP+ in the endoplasmic reticulum. MAR07957 (EC 1.14.14.1), encoded by CYP3A43 or CYP2D6 or CYP3A5 or CYP2C18 or CYP2E1 or CYP2J2 or CYP19A1 or CYP1B1 or CYP2C9 or CYP2C8 or CYP1A1 or CYP1A2 or CYP4B1 or CYP2U1 or CYP3A4 or CYP3A7 or CYP2C19 or CYP2S1 or CYP4F11 or CYP4Z1 or CYP4F12 or CYP4X1 or CYP4F8 or CYP2B6 or CYP2F1 or CYP2A13 or CYP2A7 or CYP2A6 or CYP3A7-CYP3A51P.
- H+ + NADPH + O2 + testosterone -> 6beta-hydroxytestosterone + H2O + NADP+ in the endoplasmic reticulum. MAR07958 (EC 1.14.14.1), encoded by CYP3A7 or CYP3A7-CYP3A51P. Closed in the default model.
- testosterone + UDP-glucuronate -> testosterone glucuronide + UDP in the endoplasmic reticulum. MAR07959 (EC 2.4.1.17), encoded by UGT2B28 or UGT2B7 or UGT2B17 or UGT1A1 or UGT1A8 or UGT1A10. Closed in the default model.
- 17alpha-hydroxypregnenolone + NAD+ -> 17alpha-hydroxyprogesterone + H+ + NADH in the endoplasmic reticulum. MAR07939 (EC 5.3.3.1), encoded by HSD3B1 or HSD3B2.
- 17alpha-hydroxyprogesterone + H+ + NADPH + O2 -> 11-deoxycortisol + H2O + NADP+ in the endoplasmic reticulum. MAR07928 (EC 1.14.99.10), encoded by CYP21A2.
- 17alpha-hydroxyprogesterone + H+ + NADPH + 0.5 O2 -> 4-androstene-3,17-dione + acetaldehyde + H2O + NADP+ in the endoplasmic reticulum. MAR07938 (EC 1.14.99.9), encoded by CYP17A1. Closed in the default model.
- cortisone + H+ + NADPH -> cortisol + NADP+ in the endoplasmic reticulum. MAR07942 (EC 1.1.1.146), encoded by HSD11B1. Closed in the default model.
- cortisol + H+ + NADPH -> 11beta-hydroxyandrost-4-ene-3,17-dione + acetaldehyde + H2O + NADP+ in the endoplasmic reticulum. RE2768R (EC 2.3.1.65), encoded by CYP17A1. PMID 10049998.
- cortisone + H+ + NADH -> cortisol + NAD+ in the endoplasmic reticulum. MAR07943 (EC 1.1.1.-), encoded by HSD11B2. Closed in the default model.
- estrone 3-sulfate + H2O -> estrone + H+ + sulfate in the endoplasmic reticulum. MAR07945 (EC 3.1.6.2), encoded by STS.
- H2O + pregnenolone sulfate -> H+ + pregnenolone + sulfate in the endoplasmic reticulum. MAR07948 (EC 3.1.6.2), encoded by STS.
- NAD+ + pregnenolone -> H+ + NADH + progesterone in the endoplasmic reticulum. MAR07931 (EC 5.3.3.1), encoded by HSD3B1 or HSD3B2. Closed in the default model.
- H+ + NADPH + O2 + progesterone -> 11-deoxycorticosterone + H2O + NADP+ in the endoplasmic reticulum. MAR07932 (EC 1.14.99.10), encoded by CYP21A2. Closed in the default model.
- H+ + NADPH + O2 + progesterone -> 17alpha-hydroxyprogesterone + H2O + NADP+ in the endoplasmic reticulum. MAR07937 (EC 1.14.99.9), encoded by CYP17A1. Closed in the default model.
- cholesterol-sulfate + H2O -> cholesterol + H+ + sulfate in the endoplasmic reticulum. MAR07950 (EC 3.1.6.2), encoded by STS.
- dehydroepiandrosterone sulfate + H2O -> dehydroepiandrosterone + H+ + sulfate in the endoplasmic reticulum. MAR07952 (EC 3.1.6.2), encoded by STS.
- androsterone + UDP-glucuronate -> androsterone-glucuronide + UDP in the endoplasmic reticulum. MAR07965 (EC 2.4.1.17), encoded by UGT2B28 or UGT2B7 or UGT2B17 or UGT1A1 or UGT1A8 or UGT1A10.
- androsterone + H+ + NADPH + 1.5 O2 -> 16alpha-hydroxydehydroepiandrosterone + 2 H2O + NADP+ in the endoplasmic reticulum. MAR07970 (EC 1.1.1.270), encoded by HSD17B7. Closed in the default model.
- 16alpha-hydroxydehydroepiandrosterone + H+ + NADH -> 5alpha-androstane-3,17-dione + H2O + NAD+ in the endoplasmic reticulum. MAR07971 (EC 5.3.3.1), encoded by HSD3B1 or HSD3B2. Closed in the default model.
- 16alpha-hydroxydehydroepiandrosterone + H+ + NADPH -> 5alpha-androstane-3,17-dione + H2O + NADP+ in the endoplasmic reticulum. MAR07972 (EC 5.3.3.1), encoded by HSD3B1 or HSD3B2. Closed in the default model.
- 17alpha-hydroxypregnenolone + NAD+ -> 17alpha-hydroxyprogesterone + H+ + NADH in the cytosol. MAR07973 (EC 5.3.3.1), encoded by HSD3B1 or HSD3B2.
- 17alpha-hydroxyprogesterone + H+ + NADPH + O2 -> 21-deoxycortisol + H2O + NADP+ in the cytosol. MAR01989 (EC 1.14.15.4), encoded by CYP11B1 or CYP11B2. Closed in the default model.
- 5-alpha-dihydrotestosterone + PAPS -> 5alpha-dihydrotestosterone-sulfate + H+ + PAP in the cytosol. MAR07974 (EC 2.8.2.14), encoded by SULT2A1. Closed in the default model.
- PAPS + testosterone -> H+ + PAP + testosterone sulfate in the cytosol. MAR07978 (EC 2.8.2.14), encoded by SULT2A1. Closed in the default model.
- etiocholanolone + UDP-glucuronate -> etiocholan-3alpha-ol-17-one 3-glucuronide + UDP in the endoplasmic reticulum. MAR07980 (EC 2.4.1.17), encoded by UGT1A1 or UGT1A8 or UGT1A10.
- 5-alpha-dihydrotestosterone + UDP-glucuronate -> 5alpha-dihydrotestosterone-glucuronide + UDP in the endoplasmic reticulum. MAR07987 (EC 2.4.1.17), encoded by UGT2B28 or UGT2B4 or UGT1A1 or UGT1A8 or UGT1A10. Closed in the default model.
- bilirubin + UDP-glucuronate <-> bilirubin-monoglucuronoside + UDP in the endoplasmic reticulum. UDP-Glucuronosyltransferase 1-10 Precursor, Microsomal (EC 2.4.1.17), encoded by UGT1A8. PMID 7945246.
- 4-androstene-3,17-dione + H+ + NADPH + O2 -> H2O + NADP+ + 19-Hydroxyandrost-4-Ene-3,17-Dione in the cytosol. Hydroxylation of Androst-4-Ene-3, 17-Dione (EC 1.14.14.1), encoded by CYP2D6. PMID 21962087. Closed in the default model.
- 16alpha-hydroxyestrone + H+ + NADH -> estriol + NAD+ in the endoplasmic reticulum. ESTR2r (EC 6.2.1.2), no gene assigned. Closed in the default model.

Genes: ACAA1, EHHADH, HSD17B4, HSD17B10, HADHA, HADH, STS, STARD7, STARD8, STARD13, STAR, STARD9, STARD4, STARD5, STARD6, STARD10, COQ6, CYP2E1, CYP4V2, CYP11A1, CYP21A2, HSD3B1, HSD3B2, CYP11B1, CYP11B2, CYP17A1, SRD5A3, SRD5A1, SRD5A2, AKR1C2, AKR1C1, AKR1C3, AKR1C4, UGT2B10, UGT2A3, UGT2B28, UGT3A1, UGT2B4, UGT1A6, UGT3A2, UGT2B7, UGT2A1, UGT2B15, UGT2B17, UGT2B11, UGT1A5, UGT1A9, UGT1A1, UGT1A8, UGT1A10, UGT1A3, UGT1A7, UGT1A4, TPO, CYP3A43, CYP2D6, CYP3A5, CYP2C18, CYP2J2, CYP19A1, CYP1B1, CYP2C9, CYP2C8, CYP1A1, CYP1A2, CYP4B1, CYP2U1, CYP3A4, CYP3A7, CYP2S1, CYP4F11, CYP4Z1, CYP4F12, CYP4X1, CYP4F8, CYP2B6, CYP2F1, CYP2A13, CYP2A7, CYP2A6, CYP3A7-CYP3A51P, HSD11B1, HSD11B2, HSD17B6, HSD17B2, HSD17B8, CYP2C19, HSD17B1, HSD17B7, HSD17B12, HSD17B11, SULT2A1

Subsystem: Steroid metabolism